Naphthalene degradation in Bartonella bacilliformis
Subsystem of 774.13 (emmamglass/PATHGENN), a genome-scale metabolic model of Bartonella bacilliformis. It holds 5 reactions and 2 genes.
The model file names no subsystems; reactions are grouped by the subsystem or pathway that their identifiers have in BiGG, VMH, KEGG or MetaCyc, so a group may be only a fragment of its pathway.
Gene identifiers with a prefix, such as bbk:BARBAKC583_0871, appear to be sequence matches in KEGG and can belong to other species.

1. Salicylate,Nadh:Oxygen Oxidoreductase (1-Hydroxylating,Decarboxylating), EC 1.14.13.1
   m-Cresotic acid + NADH + O2 + 2 H+ -> 4-Methylcatechol + H2O + NAD + CO2  (cytosol)
   Genes: bbk:BARBAKC583_0871

2. Salicylate,Nadh:Oxygen Oxidoreductase (1-Hydroxylating,Decarboxylating), EC 1.14.13.1
   3-Methylsalicylate + NADH + O2 + 2 H+ -> 3-Methylcatechol + H2O + NAD + CO2  (cytosol)
   Genes: bbk:BARBAKC583_0871

3. Salicylate,Nadh:Oxygen Oxidoreductase (1-Hydroxylating,Decarboxylating), EC 1.14.13.1
   4-Hydroxymethylsalicylate + NADH + O2 + 2 H+ -> 4-Hydroxymethylcatechol + H2O + NAD + CO2  (cytosol)
   Genes: bbk:BARBAKC583_0871

4. Alcohol:Nad+ Oxidoreductase, EC 1.1.1.1
   (2-Naphthyl)methanol + NAD <-> 2-Naphthaldehyde + NADH + H+  (cytosol)
   Genes: bqu:BQ05280

5. 1-Hydroxymethylnaphthalene:Nad+ Oxidoreductase, EC 1.1.1.1
   1-Naphthalenemethanol + NAD <-> 1-Naphthaldehyde + NADH + H+  (cytosol)
   Genes: bqu:BQ05280

Genes: bbk:BARBAKC583_0871, bqu:BQ05280